Halomonas_RASTV1 (EnuhBlaise/Halomonas-elongata-Genome-Scale-Model): Folate Metabolism
Organism: an organism or community that the file does not name
13 reactions and 22 genes.
The model file names no subsystems; reactions are grouped by the subsystem or pathway that their identifiers have in BiGG, VMH, KEGG or MetaCyc, so a group may be only a fragment of its pathway.

reaction | equation | compartment | EC | gene rule | PMID
Alkaline phosphatase  Dihydroneopterin | 2-Amino-4-hydroxy-6-(erythro-1,2,3-trihydroxypropyl)dihydropteridine triphosphate + 3 H2O -> Dihydroneopterin + 2 H+ + 3 Phosphate | cytosol | 3.1.3.1 | fig_6666666_879901_peg_1207 | -
Folate reductase | NADPH + Folate -> 7,8-Dihydrofolate + NADP+ | cytosol | 1.5.1.3 | fig_6666666_879901_peg_1604 | -
Glycolaldehyde dehydrogenase | Glycolaldehyde + H2O + NAD+ -> Glycolate + 2 H+ + NADH | cytosol | 1.2.1.21 | fig_6666666_879901_peg_3013 or fig_6666666_879901_peg_3100 or fig_6666666_879901_peg_580 | -
2-amino-4-hydroxy-6-hydroxymethyldihydropteridine diphosphokinase | ATP + 2 Amino 4 hydroxy 6 hydroxymethyl 7 8 dihydropteridine -> AMP + H+ + 2 Amino 4 hydroxy 6 hydroxymethyl 7 8 dihydropteridine diphosphate C7H8N5O8P2 | cytosol | - | fig_6666666_879901_peg_1824 or fig_6666666_879901_peg_3166 | -
Dihydropteroate synthase | 4-Aminobenzoate + 2 Amino 4 hydroxy 6 hydroxymethyl 7 8 dihydropteridine diphosphate C7H8N5O8P2 -> Dihydropteroate + Diphosphate | cytosol | 2.5.1.15 | fig_6666666_879901_peg_3150 | -
Aminomethyltransferase | 5-Formyltetrahydrofolate + H+ -> H2O + 5,10-Methenyltetrahydrofolate | cytosol | 2.1.2.10 | fig_6666666_879901_peg_734 | -
Methenyltetrahydrofolate cyclohydrolase | H2O + 5,10-Methenyltetrahydrofolate <-> 10-Formyltetrahydrofolate + H+ | cytosol | 3.5.4.9 | fig_6666666_879901_peg_364 or fig_6666666_879901_peg_3930 | -
Formyltetrahydrofolate deformylase | 10-Formyltetrahydrofolate + H2O -> Formate + H+ + 5,6,7,8-Tetrahydrofolate | cytosol | 3.5.1.10 | fig_6666666_879901_peg_1025 or fig_6666666_879901_peg_451 | -
Formate-tetrahydrofolate ligase | ATP + Formate + 5,6,7,8-Tetrahydrofolate -> 10-Formyltetrahydrofolate + ADP + Phosphate | cytosol | 6.3.4.3 | fig_6666666_879901_peg_364 | -
Glycine Cleavage System | Glycine + NAD+ + 5,6,7,8-Tetrahydrofolate -> CO2 + 5,10-Methylenetetrahydrofolate + NADH + Ammonium | cytosol | 2.1.2.10 | fig_6666666_879901_peg_1917 or fig_6666666_879901_peg_2872 or (fig_6666666_879901_peg_1917 and fig_6666666_879901_peg_2872 and fig_6666666_879901_peg_2873) or (fig_6666666_879901_peg_2872 and fig_6666666_879901_peg_2873 and fig_6666666_879901_peg_3523) or (fig_6666666_879901_peg_2872 and fig_6666666_879901_peg_2875 and fig_6666666_879901_peg_3523) or (fig_6666666_879901_peg_1917 and fig_6666666_879901_peg_2872 and fig_6666666_879901_peg_2873 and fig_6666666_879901_peg_3699) | -
Methylenetetrahydrofolate dehydrogenase (NADP) | 5,10-Methylenetetrahydrofolate + NADP+ <-> 5,10-Methenyltetrahydrofolate + NADPH | cytosol | 1.5.1.5 | fig_6666666_879901_peg_3930 | -
Tetrahydrofolate aminomethyltransferase | H2O + 5,10-Methenyltetrahydrofolate -> 5-Formyltetrahydrofolate + H+ | cytosol | 2.1.2.10 | fig_6666666_879901_peg_2740 | -
5 10 methylenetetrahydrofolatereductase  NADPH | 2 H+ + 5,10-Methylenetetrahydrofolate + NADPH -> 5-Methyltetrahydrofolate + NADP+ | cytosol | 1.5.1.20 | fig_6666666_879901_peg_2580 or fig_6666666_879901_peg_3921 | -